Model Exported from COBRA Toolbox (hongzhonglu/yeast_GEM_multi_omics_analysis): Transport [c, e]
Organism: Saccharomyces cerevisiae S288C
216 reactions and 94 genes.

1. (R)-mevalonate transport (r_1096)
   (R)-mevalonate (s_0029) <=> (R)-mevalonate (s_0028)  (cytoplasm)
   Genes: AQR1 [YNL065W] or JEN1 [YKL217W]

2. (R,R)-butanediol transport (r_1097)
   (R,R)-2,3-butanediol (s_0035) <=> (R,R)-2,3-butanediol (s_0036)  (cytoplasm)

3. 2-methylbutyl transport (r_1098)
   2-methylbutyl acetate (s_0172) => 2-methylbutyl acetate (s_0173)  (cytoplasm)

4. 4-aminobutyrate transport (r_1101)
   gamma-aminobutyrate (s_0736) + H+ (s_0796) => gamma-aminobutyrate (s_0734) + H+ (s_0794)  (cytoplasm)
   Genes: UGA4 [YDL210W] or PUT4 [YOR348C]

5. 5-aminolevulinate transport (r_1102)
   5-aminolevulinate (s_0316) + H+ (s_0796) => 5-aminolevulinate (s_0315) + H+ (s_0794)  (cytoplasm)
   Genes: UGA4 [YDL210W]

6. 5-formyltetrahydrofolic acid transport (r_1103)
   5-formyltetrahydrofolic acid (s_0320) <=> 5-formyltetrahydrofolic acid (s_0319)  (cytoplasm)

7. acetic ester transport (r_1107)
   ethyl acetate (s_0685) => ethyl acetate (s_0686)  (cytoplasm)

8. adenine transport (r_1108)
   adenine (s_0384) + H+ (s_0796) => adenine (s_0383) + H+ (s_0794)  (cytoplasm)
   Genes: FCY2 [YER056C] or FCY21 [YER060W] or FCY22 [YER060W-A]

9. ammonia transport (r_1115)
   ammonium (s_0420) <=> ammonium (s_0419)  (cytoplasm)
   Genes: ATO3 [YDR384C] or MEP1 [YGR121C] or MEP2 [YNL142W] or MEP3 [YPR138C]

10. cytosine transport (r_1133)
   cytosine (s_0546) + H+ (s_0796) => cytosine (s_0545) + H+ (s_0794)  (cytoplasm)
   Genes: FCY2 [YER056C] or FCY21 [YER060W] or FCY22 [YER060W-A] or TPN1 [YGL186C]

11. D-fructose transport (r_1134)
   D-fructose (s_0554) => D-fructose (s_0553)  (cytoplasm)
   Genes: HXT15 [YDL245C] or HXT7 [YDR342C] or HXT6 [YDR343C] or HXT3 [YDR345C] or HXT13 [YEL069C] or HXT10 [YFL011W] or HXT4 [YHR092C] or HXT1 [YHR094C] or HXT5 [YHR096C] or HXT8 [YJL214W] or HXT9 [YJL219W] or HXT16 [YJR158W] or HXT2 [YMR011W] or HXT17 [YNR072W] or HXT11 [YOL156W]
   Note: equation curated (Issue #332)

12. D-lactate transport (r_1136)
   (R)-lactate (s_0026) + H+ (s_0796) <=> (R)-lactate (s_0025) + H+ (s_0794)  (cytoplasm)
   Genes: JEN1 [YKL217W]

13. D-mannose transport (r_1139)
   D-mannose (s_0572) + H+ (s_0796) => D-mannose (s_0571) + H+ (s_0794)  (cytoplasm)
   Genes: HXT15 [YDL245C] or HXT7 [YDR342C] or HXT1 [YHR094C] or HXT6 [YDR343C] or HXT3 [YDR345C] or HXT13 [YEL069C] or HXT10 [YFL011W] or HXT5 [YHR096C] or HXT8 [YJL214W] or HXT9 [YJL219W] or HXT16 [YJR158W] or HXT17 [YNR072W] or HXT11 [YOL156W]

14. ethanolamine transport (r_1149)
   ethanolamine (s_0684) <=> ethanolamine (s_0683)  (cytoplasm)
   Genes: HNM1 [YGL077C]

15. folic acid transport (r_1164)
   folate (s_0720) <=> folate (s_0719)  (cytoplasm)

16. glucose transport (r_1166)
   D-glucose (s_0565) => D-glucose (s_0563)  (cytoplasm)
   Genes: HXT15 [YDL245C] or MPH2 [YDL247W] or HXT7 [YDR342C] or HXT6 [YDR343C] or HXT3 [YDR345C] or STL1 [YDR536W] or HXT13 [YEL069C] or HXT10 [YFL011W] or HXT4 [YHR092C] or HXT1 [YHR094C] or HXT5 [YHR096C] or HXT8 [YJL214W] or HXT9 [YJL219W] or HXT16 [YJR158W] or MPH3 [YJR160C] or GAL2 [YLR081W] or HXT2 [YMR011W] or HXT17 [YNR072W] or HXT11 [YOL156W] or CIN10 [YDR387C]

17. glutathione transport (r_1167)
   glutathione (s_0751) => glutathione (s_0750)  (cytoplasm)
   Genes: OPT1 [YJL212C]

18. glycine transport (r_1173)
   H+ (s_0796) + L-glycine (s_1004) <=> H+ (s_0794) + L-glycine (s_1003)  (cytoplasm)
   Genes: AGP1 [YCL025C] or GAP1 [YKR039W] or TAT2 [YOL020W] or PUT4 [YOR348C] or DIP5 [YPL265W]

19. guanine transport (r_1176)
   guanine (s_0788) + H+ (s_0796) <=> guanine (s_0787) + H+ (s_0794)  (cytoplasm)
   Genes: FCY2 [YER056C] or FCY21 [YER060W] or FCY22 [YER060W-A]

20. inositol transport (r_1177)
   H+ (s_0796) + myo-inositol (s_1154) => H+ (s_0794) + myo-inositol (s_1153)  (cytoplasm)
   Genes: ITR1 [YDR497C] or ITR2 [YOL103W]

21. iron (II) transport (r_1178)
   iron(2+) (s_0925) => iron(2+) (s_0924)  (cytoplasm)
   Genes: FET4 [YMR319C] or FET3 [YMR058W]

22. isoamyl acetate transport (r_1180)
   isoamyl acetate (s_0927) => isoamyl acetate (s_0928)  (cytoplasm)

23. isobutyl acetate transport (r_1181)
   isobutyl acetate (s_0935) => isobutyl acetate (s_0936)  (cytoplasm)

24. L-alanine transport (r_1183)
   H+ (s_0796) + L-alanine (s_0956) <=> H+ (s_0794) + L-alanine (s_0955)  (cytoplasm)
   Genes: AGP1 [YCL025C] or GAP1 [YKR039W] or PUT4 [YOR348C] or DIP5 [YPL265W]

25. L-asparagine transport (r_1186)
   H+ (s_0796) + L-asparagine (s_0970) <=> H+ (s_0794) + L-asparagine (s_0969)  (cytoplasm)
   Genes: AGP1 [YCL025C] or GNP1 [YDR508C] or GAP1 [YKR039W] or DIP5 [YPL265W]

26. L-aspartate transport (r_1190)
   H+ (s_0796) + L-aspartate (s_0974) <=> H+ (s_0794) + L-aspartate (s_0973)  (cytoplasm)
   Genes: AGP3 [YFL055W] or GAP1 [YKR039W] or DIP5 [YPL265W]

27. L-carnitine transport (r_1191)
   (R)-carnitine (s_0022) <=> (R)-carnitine (s_0021)  (cytoplasm)
   Genes: AGP2 [YBR132C]

28. L-cystine transport (r_1192)
   H+ (s_0796) + L-cysteine (s_0982) <=> H+ (s_0794) + L-cysteine (s_0981)  (cytoplasm)
   Genes: BAP2 [YBR068C] or TAT1 [YBR069C] or AGP1 [YCL025C] or BAP3 [YDR046C] or GNP1 [YDR508C] or GAP1 [YKR039W] or TAT2 [YOL020W]

29. L-glutamate transport (r_1196)
   H+ (s_0796) + L-glutamate (s_0992) <=> H+ (s_0794) + L-glutamate (s_0991)  (cytoplasm)
   Genes: AGP1 [YCL025C] or AGP3 [YFL055W] or GAP1 [YKR039W] or DIP5 [YPL265W]

30. L-glutamine transport (r_1199)
   H+ (s_0796) + L-glutamine (s_1000) <=> H+ (s_0794) + L-glutamine (s_0999)  (cytoplasm)
   Genes: AGP1 [YCL025C] or GNP1 [YDR508C] or GAP1 [YKR039W] or DIP5 [YPL265W]

31. L-isoleucine transport (r_1205)
   H+ (s_0796) + L-isoleucine (s_1017) <=> H+ (s_0794) + L-isoleucine (s_1016)  (cytoplasm)
   Genes: BAP2 [YBR068C] or TAT1 [YBR069C] or AGP1 [YCL025C] or BAP3 [YDR046C] or GAP1 [YKR039W]

32. L-lactate transport (r_1207)
   (S)-lactate (s_0064) + H+ (s_0796) => (S)-lactate (s_0063) + H+ (s_0794)  (cytoplasm)
   Genes: JEN1 [YKL217W]

33. L-leucine transport (r_1211)
   H+ (s_0796) + L-leucine (s_1022) <=> H+ (s_0794) + L-leucine (s_1021)  (cytoplasm)
   Genes: BAP2 [YBR068C] or TAT1 [YBR069C] or AGP1 [YCL025C] or BAP3 [YDR046C] or GNP1 [YDR508C] or GAP1 [YKR039W]

34. L-methionine transport (r_1214)
   H+ (s_0796) + L-methionine (s_1030) <=> H+ (s_0794) + L-methionine (s_1029)  (cytoplasm)
   Genes: BAP2 [YBR068C] or AGP1 [YCL025C] or BAP3 [YDR046C] or GNP1 [YDR508C] or MUP1 [YGR055W] or MUP3 [YHL036W] or GAP1 [YKR039W]

35. L-phenylalanine transport (r_1215)
   H+ (s_0796) + L-phenylalanine (s_1033) <=> H+ (s_0794) + L-phenylalanine (s_1032)  (cytoplasm)
   Genes: BAP2 [YBR068C] or AGP1 [YCL025C] or BAP3 [YDR046C] or GAP1 [YKR039W] or TAT2 [YOL020W]

36. L-serine transport (r_1217)
   H+ (s_0796) + L-serine (s_1041) <=> H+ (s_0794) + L-serine (s_1039)  (cytoplasm)
   Genes: AGP1 [YCL025C] or GNP1 [YDR508C] or AGP3 [YFL055W] or GAP1 [YKR039W] or DIP5 [YPL265W] or TMS1 [YDR105C]

37. L-threonine transport (r_1218)
   H+ (s_0796) + L-threonine (s_1046) <=> H+ (s_0794) + L-threonine (s_1045)  (cytoplasm)
   Genes: AGP1 [YCL025C] or GNP1 [YDR508C] or GAP1 [YKR039W]

38. L-tryptophan transport (r_1219)
   H+ (s_0796) + L-tryptophan (s_1049) <=> H+ (s_0794) + L-tryptophan (s_1048)  (cytoplasm)
   Genes: BAP2 [YBR068C] or TAT1 [YBR069C] or BAP3 [YDR046C] or GAP1 [YKR039W] or TAT2 [YOL020W]

39. L-tyrosine transport (r_1223)
   H+ (s_0796) + L-tyrosine (s_1052) <=> H+ (s_0794) + L-tyrosine (s_1051)  (cytoplasm)
   Genes: BAP2 [YBR068C] or TAT1 [YBR069C] or AGP1 [YCL025C] or BAP3 [YDR046C] or GAP1 [YKR039W] or TAT2 [YOL020W]

40. L-valine transport (r_1224)
   H+ (s_0796) + L-valine (s_1057) <=> H+ (s_0794) + L-valine (s_1056)  (cytoplasm)
   Genes: BAP2 [YBR068C] or TAT1 [YBR069C] or AGP1 [YCL025C] or BAP3 [YDR046C] or GAP1 [YKR039W]

41. maltose transport (r_1227)
   H+ (s_0796) + maltose (s_1106) => H+ (s_0794) + maltose (s_1105)  (cytoplasm)
   Genes: MAL31 [YBR298C] or MPH2 [YDL247W] or MAL11 [YGR289C] or MPH3 [YJR160C]

42. nicotinate transport (r_1235)
   nicotinate (s_1220) <=> nicotinate (s_1219)  (cytoplasm)
   Genes: TNA1 [YGR260W]

43. phenethyl acetate transport (r_1243)
   phenethyl acetate (s_1316) => phenethyl acetate (s_1317)  (cytoplasm)

44. phosphate transport (r_1244)
   H+ (s_0796) + phosphate (s_1324) <=> H+ (s_0794) + phosphate (s_1322)  (cytoplasm)
   Genes: PHO89 [YBR296C] or PHO87 [YCR037C] or PHO90 [YJL198W] or PHO84 [YML123C] or PHO91 [YNR013C]

45. potassium transport (r_1249)
   H+ (s_0796) + potassium (s_1374) <=> H+ (s_0794) + potassium (s_1373)  (cytoplasm)
   Genes: NHX1 [YDR456W] or TRK1 [YJL129C]

46. pyruvate transport (r_1254)
   H+ (s_0796) + pyruvate (s_1400) <=> H+ (s_0794) + pyruvate (s_1399)  (cytoplasm)
   Genes: JEN1 [YKL217W]

47. sodium proton antiporter (r_1258)
   H+ (s_0796) + sodium (s_1437) <=> H+ (s_0794) + sodium (s_1438)  (cytoplasm)
   Genes: NHX1 [YDR456W] or NHA1 [YLR138W]

48. spermine transport (r_1262)
   H+ (s_0794) + spermine (s_1443) <=> H+ (s_0796) + spermine (s_1442)  (cytoplasm)
   Genes: TPO2 [YGR138C] or TPO1 [YLL028W] or TPO4 [YOR273C] or TPO3 [YPR156C]

49. sulfate uniport (r_1266)
   sulphate (s_1468) => sulphate (s_1467)  (cytoplasm)
   Genes: SUL1 [YBR294W] or SUL2 [YLR092W]

50. taurine transport (r_1268)
   taurine (s_1471) <=> taurine (s_1472)  (cytoplasm)

51. thiamine transport (r_1270)
   H+ (s_0796) + thiamine (s_1490) => H+ (s_0794) + thiamine (s_1489)  (cytoplasm)
   Genes: THI7 [YLR237W] or NRT1 [YOR071C] or THI72 [YOR192C]
   Note: MetaNetX ID curated (PR #220)

52. uridine transport (r_1274)
   H+ (s_0796) + uridine (s_1557) => H+ (s_0794) + uridine (s_1556)  (cytoplasm)
   Genes: FUI1 [YBL042C]

53. water diffusion (r_1277)
   H2O (s_0805) <=> H2O (s_0803)  (cytoplasm)
   Genes: AQY2 [YLL052C] or AQY1 [YPR192W]

54. 2-isopropylmalate transport (r_1573)
   2-isopropylmalate (s_0162) <=> 2-isopropylmalate (s_0163)  (cytoplasm)

55. 2-methyl-1-butanol transport (r_1575)
   2-methylbutanol (s_0169) <=> 2-methylbutanol (s_0170)  (cytoplasm)

56. 2-methylbutanal transport (r_1578)
   2-methylbutanal (s_0166) <=> 2-methylbutanal (s_0167)  (cytoplasm)

57. 2-methylpropanal transport (r_1582)
   isobutyraldehyde (s_0937) <=> isobutyraldehyde (s_0938)  (cytoplasm)

58. 2-phenylethanol transport (r_1590)
   2-phenylethanol (s_0186) <=> 2-phenylethanol (s_0185)  (cytoplasm)

59. 3-methyl-oxopentanoate trasport (r_1597)
   (S)-3-methyl-2-oxopentanoate (s_0058) <=> (S)-3-methyl-2-oxopentanoate (s_0056)  (cytoplasm)

60. 3-methylbutanal transport (r_1599)
   3-methylbutanal (s_0234) <=> 3-methylbutanal (s_0235)  (cytoplasm)
   Note: MetaNetX ID curated (PR #220)

61. 4-aminobenzoate transport (r_1605)
   4-aminobenzoate (s_0271) <=> 4-aminobenzoate (s_0272)  (cytoplasm)

62. 7,8-diaminononanoate transport (r_1628)
   7,8-diaminononanoate (s_0342) <=> 7,8-diaminononanoate (s_0341)  (cytoplasm)

63. acetaldehyde transport (r_1633)
   acetaldehyde (s_0360) <=> acetaldehyde (s_0359)  (cytoplasm)

64. citrate transport (r_1686)
   citrate (s_0523) <=> citrate (s_0522)  (cytoplasm)

65. CO2 transport (r_1697)
   CO2 (s_0456) <=> CO2 (s_0458)  (cytoplasm)

66. D-arabinose transport (r_1707)
   D-arabinose (s_0549) <=> D-arabinose (s_0548)  (cytoplasm)
   Genes: HXT7 [YDR342C] or HXT4 [YHR092C]

67. D-glucosamine 6-phosphate uniport (r_1713)
   alpha-D-glucosamine 6-phosphate (s_0413) <=> alpha-D-glucosamine 6-phosphate (s_0412)  (cytoplasm)

68. D-xylose transport (r_1719)
   D-xylose (s_0579) <=> D-xylose (s_0578)  (cytoplasm)
   Genes: HXT4 [YHR092C]

69. deoxyadenosine transport (r_1728)
   2'-deoxyadenosine (s_0133) => 2'-deoxyadenosine (s_0132)  (cytoplasm)

70. deoxycytidine transport (r_1731)
   deoxycytidine (s_0611) => deoxycytidine (s_0610)  (cytoplasm)

71. deoxyguanosine transport (r_1732)
   2'-deoxyguanosine (s_0135) => 2'-deoxyguanosine (s_0134)  (cytoplasm)

72. deoxyinosine transport (r_1733)
   2'-deoxyinosine (s_0137) => 2'-deoxyinosine (s_0136)  (cytoplasm)

73. deoxyuridine transport (r_1735)
   2'-deoxyuridine (s_0139) => 2'-deoxyuridine (s_0138)  (cytoplasm)
   Genes: FUI1 [YBL042C]

74. dTTP uniport (r_1750)
   dTTP (s_0651) <=> dTTP (s_0650)  (cytoplasm)

75. ethanol transport (r_1762)
   ethanol (s_0680) <=> ethanol (s_0681)  (cytoplasm)

76. myristate (n-C14:0) transport (r_1777)
   myristate (s_1163) <=> myristate (s_1161)  (cytoplasm)

77. formate transport (r_1796)
   fumarate (s_0726) <=> fumarate (s_0725)  (cytoplasm)

78. glycoaldehyde transport (r_1813)
   glycolaldehyde (s_0776) <=> glycolaldehyde (s_0775)  (cytoplasm)

79. guanosine transport (r_1823)
   guanosine (s_0791) => guanosine (s_0790)  (cytoplasm)

80. H+ diffusion (r_1824)
   H+ (s_0796) => H+ (s_0794)  (cytoplasm)

81. hexadecanoate (n-C16:0) transport (r_1835)
   palmitate (s_1288) <=> palmitate (s_1286)  (cytoplasm)
   Genes: FAT1 [YBR041W]

82. hexadecenoate (n-C16:1) transport (r_1836)
   palmitoleate (s_1295) <=> palmitoleate (s_1293)  (cytoplasm)
   Genes: FAT1 [YBR041W]

83. hypoxanthine transport (r_1842)
   hypoxanthine (s_0844) <=> hypoxanthine (s_0843)  (cytoplasm)

84. indole-3-acetaldehyde transport (r_1845)
   indol-3-ylacetaldehyde (s_0850) <=> indol-3-ylacetaldehyde (s_0851)  (cytoplasm)

85. inosine transport (r_1848)
   inosine (s_0857) => inosine (s_0856)  (cytoplasm)

86. isoamyl alcohol transport (r_1863)
   isoamylol (s_0929) <=> isoamylol (s_0930)  (cytoplasm)

87. isobutyl alcohol transport (r_1868)
   isobutanol (s_0932) <=> isobutanol (s_0933)  (cytoplasm)

88. L-arabinitol transport (r_1876)
   L-arabinitol (s_0962) <=> L-arabinitol (s_0961)  (cytoplasm)

89. L-arabinoase transport (r_1877)
   L-arabinose (s_0964) <=> L-arabinose (s_0963)  (cytoplasm)
   Genes: HXT7 [YDR342C] or HXT4 [YHR092C]

90. L-homoserine transport (r_1895)
   L-homoserine (s_1015) <=> L-homoserine (s_1014)  (cytoplasm)

91. L-malate transport (r_1901)
   (S)-malate (s_0067) <=> (S)-malate (s_0066)  (cytoplasm)

92. alpha-ketoglutarate/malate transporter (r_1652)
   (S)-malate (s_0067) + 2-oxoglutarate (s_0180) <=> (S)-malate (s_0066) + 2-oxoglutarate (s_0181)  (cytoplasm)

93. 2-oxoglutarate transport (r_1588)
   2-oxoglutarate (s_0181) <=> 2-oxoglutarate (s_0180)  (cytoplasm)

94. L-sorbose transport (r_1910)
   L-sorbose (s_1044) <=> L-sorbose (s_1043)  (cytoplasm)
   Genes: HXT15 [YDL245C] or HXT7 [YDR342C] or HXT6 [YDR343C] or HXT3 [YDR345C] or HXT13 [YEL069C] or HXT10 [YFL011W] or HXT4 [YHR092C] or HXT5 [YHR096C] or HXT8 [YJL214W] or HXT9 [YJL219W] or HXT16 [YJR158W] or HXT17 [YNR072W] or HXT11 [YOL156W]

95. NMN transport (r_1972)
   NMN (s_1225) => NMN (s_1224)  (cytoplasm)

96. O2 transport (r_1979)
   oxygen (s_1277) <=> oxygen (s_1275)  (cytoplasm)

97. octadecanoate (n-C18:0) transport (r_1981)
   stearate (s_1450) <=> stearate (s_1449)  (cytoplasm)
   Genes: FAT1 [YBR041W]

98. oxaloacetate transport (r_1988)
   oxaloacetate (s_1271) <=> oxaloacetate (s_1272)  (cytoplasm)

99. oxidized glutathione uniport (r_1990)
   glutathione disulfide (s_0755) => glutathione disulfide (s_0754)  (cytoplasm)
   Genes: OPT1 [YJL212C]

100. PAP uniport (r_1998)
   adenosine 3',5'-bismonophosphate (s_0391) <=> adenosine 3',5'-bismonophosphate (s_0390)  (cytoplasm)

101. phenylacetaldehyde transport (r_2002)
   phenylacetaldehyde (s_1318) <=> phenylacetaldehyde (s_1319)  (cytoplasm)

102. ribose transporter (r_2041)
   D-ribose (s_0576) => D-ribose (s_0575)  (cytoplasm)
   Genes: HXT7 [YDR342C] or HXT4 [YHR092C]

103. succinate transport (r_2057)
   succinate (s_1459) <=> succinate (s_1458)  (cytoplasm)

104. thymidine transport (r_2075)
   thymidine (s_1494) <=> thymidine (s_1493)  (cytoplasm)

105. trehalose transporter (r_2079)
   H+ (s_0794) + trehalose (s_1520) <=> H+ (s_0796) + trehalose (s_1521)  (cytoplasm)
   Genes: MAL11 [YGR289C]

106. tryptophol transport (r_2084)
   tryptophol (s_1529) <=> tryptophol (s_1530)  (cytoplasm)

107. xanthine transport (r_2101)
   9H-xanthine (s_0358) <=> 9H-xanthine (s_0357)  (cytoplasm)

108. xanthosine transport (r_2103)
   xanthosine (s_1564) => xanthosine (s_1563)  (cytoplasm)

109. 14-demethyllanosterol transport (r_2136)
   14-demethyllanosterol (s_2766) <=> 14-demethyllanosterol (s_0122)  (cytoplasm)

110. ergosta-5,7,22,24(28)-tetraen-3beta-ol transport (r_2139)
   ergosta-5,7,22,24(28)-tetraen-3beta-ol (s_2768) <=> ergosta-5,7,22,24(28)-tetraen-3beta-ol (s_0662)  (cytoplasm)

111. octanoate (n-C8:0) transport (r_2184)
   octanoate (s_1250) <=> octanoate (s_1248)  (cytoplasm)

112. decanoate (n-C10:0) transport (r_2185)
   decanoate (s_0597) <=> decanoate (s_0595)  (cytoplasm)

113. laurate (n-C12:0) transport (r_2186)
   laurate (s_1067) <=> laurate (s_1065)  (cytoplasm)
   Genes: FAT1 [YBR041W]

114. octadecenoate (n-C18:1) transport (r_2192)
   oleate (s_2826) <=> oleate (s_1260)  (cytoplasm)
   Genes: FAT1 [YBR041W]

115. Sodium transport ATPase 5 (EC 3.6.3.7) (r_4224)
   ATP + H2O + sodium => ADP + H+ + phosphate + sodium  (cytoplasm)
   Genes: ENA5 [YDR038C] or ENA2 [YDR039C] or ENA1 [YDR040C]
   Note: added after new annotation (PR #142)

116. Broad-range acid phosphatase DET1 (EC 3.1.3.-) (Decreased ergosterol transport protein 1) (r_4225)
   ATP + H2O + sterols <=> ADP + H+ + phosphate + sterols  (cytoplasm)
   Genes: DET1 [YDR051C] or YOL075C
   Note: added after new annotation (PR #142)

117. glycerol 2-phosphate(2-) transport (r_4341)
   glycerol 2-phosphate(2-) (s_4063) <=> glycerol 2-phosphate(2-) (s_4062)  (cytoplasm)

118. L-Threonine phosphate transport in via proton symport (r_4343)
   H+ (s_0796) + O-phospho-L-threonine (s_4065) <=> H+ (s_0794) + O-phospho-L-threonine (s_4064)  (cytoplasm)

119. Guanosine transport via proton symport (r_4346)
   H+ (s_0796) + guanosine 2'-monophosphate (s_4067) <=> H+ (s_0794) + guanosine 2'-monophosphate (s_4066)  (cytoplasm)
   Note: added after the Biolog update (PR #149); guanosine 2'-monophosphate_P Source

120. Guanosine transport via proton symport(for 3'-GMP) (r_4348)
   H+ (s_0796) + 3'-GMP (s_4069) <=> H+ (s_0794) + 3'-GMP (s_4068)  (cytoplasm)
   Note: added after the Biolog update (PR #149); 3'-GMP_P Source

121. 2-Phosphoglycolate transport in/out via proton symport (r_4349)
   H+ (s_0796) + 2-phosphoglycolate (s_4070) <=> H+ (s_0794) + 2-phosphoglycolate (s_4071)  (cytoplasm)

122. cysteamine S-phosphate transport via proton symport (r_4352)
   cysteamine S-phosphate (s_4075) <=> cysteamine S-phosphate (s_4072)  (cytoplasm)
   Note: added after the Biolog update (PR #149); cysteamine S-phosphate_P Source

123. 2-aminobutyrate transport (r_4356)
   H+ (s_0796) + 2-aminobutanoate (s_4080) <=> H+ (s_0794) + 2-aminobutanoate (s_4079)  (cytoplasm)
   Note: added after the Biolog update (PR #149); 2-aminobutanoate_N Source

124. Uridine 2'-phosphate transport in via proton symport (r_4358)
   H+ (s_0796) + uridine 2'-phosphate (s_4082) <=> H+ (s_0794) + uridine 2'-phosphate (s_4081)  (cytoplasm)

125. 3'-UMP transport in via proton symport (r_4360)
   H+ (s_0796) + 3'-UMP (s_4084) <=> H+ (s_0794) + 3'-UMP (s_4083)  (cytoplasm)

126. N-phosphocreatine transport (r_4364)
   H+ (s_0796) + N-phosphocreatine (s_4090) <=> H+ (s_0794) + N-phosphocreatine (s_4088)  (cytoplasm)
   Note: added after the Biolog update (PR #149); N-phosphocreatine_P Source

127. creatinine transport (r_4365)
   H+ (s_0796) + creatinine (s_4091) <=> H+ (s_0794) + creatinine (s_4089)  (cytoplasm)
   Note: added after the Biolog update (PR #149); N-phosphocreatine_P Source

128. L-arginine phosphate transport in/out via proton symport (r_4367)
   H+ (s_0796) + N(omega)-phospho-L-arginine (s_4093) <=> H+ (s_0794) + N(omega)-phospho-L-arginine (s_4092)  (cytoplasm)

129. Tripolyphosphate transport in via proton symport (r_4369)
   H+ (s_0796) + triphosphate (s_4099) <=> H+ (s_0794) + triphosphate (s_4098)  (cytoplasm)

130. Cytidine- 2'- Monophosphate transport in via proton symport (r_4371)
   H+ (s_0796) + cytidine 2'-phosphate (s_4101) <=> H+ (s_0794) + cytidine 2'-phosphate (s_4100)  (cytoplasm)

131. 2',3'-Cyclic UMP transport in via proton symport (r_4373)
   H+ (s_0796) + 2',3'-cyclic UMP (s_4103) <=> H+ (s_0794) + 2',3'-cyclic UMP (s_4102)  (cytoplasm)

132. 3-Sulfino-L-alanine transport via proton antiport (r_4375)
   H+ (s_0796) + 3-sulfino-L-alanine (s_4105) <=> H+ (s_0794) + 3-sulfino-L-alanine (s_4104)  (cytoplasm)

133. 3AMP transport via diffusion (extracellular to periplasm) (r_4377)
   3'-AMP (s_4107) <=> 3'-AMP (s_4106)  (cytoplasm)

134. Palatinose transport in via proton symport (r_4379)
   H+ (s_0796) + 6-O-alpha-D-glucopyranosyl-D-fructofuranose (s_4109) <=> H+ (s_0794) + 6-O-alpha-D-glucopyranosyl-D-fructofuranose (s_4108)  (cytoplasm)

135. Acetylcysteine transport via proton symport (r_4381)
   H+ (s_0796) + N-acetyl-L-cysteine (s_4111) <=> H+ (s_0794) + N-acetyl-L-cysteine (s_4110)  (cytoplasm)

136. etrathionate transport via diffusion (r_4383)
   tetrathionate (s_4114) <=> tetrathionate (s_4112)  (cytoplasm)

137. 5-Dehydro-D-gluconate transport via proton symport (r_4385)
   H+ (s_0796) + 5-dehydro-D-gluconate (s_4118) <=> H+ (s_0794) + 5-dehydro-D-gluconate (s_4117)  (cytoplasm)

138. 2',3'-Cyclic CMP transport in via proton symport (r_4389)
   H+ (s_0796) + 2',3'-cyclic CMP (s_4127) <=> H+ (s_0794) + 2',3'-cyclic CMP (s_4126)  (cytoplasm)

139. Methanol diffusion (r_4391)
   methanol (s_4123) => methanol (s_4124)  (cytoplasm)

140. alpha-Methyl-D-glucoside transport via proton symport (r_4392)
   H+ (s_0796) + methyl alpha-D-glucopyranoside (s_4125) <=> H+ (s_0794) + methyl alpha-D-glucopyranoside (s_4122)  (cytoplasm)

141. D-tagatose uptake via diffusion (r_4395)
   D-tagatose (s_4130) <=> D-tagatose (s_4128)  (cytoplasm)
   Genes: HXT15 [YDL245C] or HXT7 [YDR342C] or HXT6 [YDR343C] or HXT3 [YDR345C] or HXT13 [YEL069C] or HXT10 [YFL011W] or HXT4 [YHR092C] or HXT1 [YHR094C] or HXT5 [YHR096C] or HXT8 [YJL214W] or HXT9 [YJL219W] or HXT16 [YJR158W] or HXT2 [YMR011W] or HXT17 [YNR072W] or HXT11 [YOL156W]
   Note: added after the Biolog update (PR #149); D-tagatose_C Source

142. glycerol 1-phosphate transport (r_4405)
   glycerol 1-phosphate (s_4049) <=> glycerol 1-phosphate (s_4048)  (cytoplasm)
   Note: added after the Biolog update (PR #149); glycerol 1-phosphate_P Source

143. D-O-Phosphoserine transport in/out via proton symport (r_4406)
   H+ (s_0796) + O-phosphonatooxy-D-serine(2-) (s_4078) <=> H+ (s_0794) + O-phosphonatooxy-D-serine(2-) (s_4077)  (cytoplasm)

144. L-Cysteate transport via proton symport (r_4419)
   H+ (s_0796) + L-cysteate (s_4139) <=> H+ (s_0794) + L-cysteate (s_4138)  (cytoplasm)

145. 2-Hydroxyethanesulfonate transport via proton symport (r_4421)
   H+ (s_0796) + 2-hydroxyethane-1-sulfonate (s_4116) <=> H+ (s_0794) + 2-hydroxyethane-1-sulfonate (s_4115)  (cytoplasm)

146. 3-Oxalomalate transport via proton symport (r_4422)
   H+ (s_0796) + 3-oxalomalate(3-) (s_4137) <=> H+ (s_0794) + 3-oxalomalate(3-) (s_4136)  (cytoplasm)

147. N-Acetylmethionine transport via proton symport (r_4427)
   H+ (s_0796) + N(alpha)-acetyl-L-methionine (s_4135) <=> H+ (s_0794) + N(alpha)-acetyl-L-methionine (s_4134)  (cytoplasm)

148. Phosphotyrosine transport via proton symport (r_4428)
   H+ (s_0796) + O(4)-phospho-L-tyrosine (s_4097) <=> H+ (s_0794) + O(4)-phospho-L-tyrosine (s_4096)  (cytoplasm)

149. thymidine 3-monophosphate transport (r_4433)
   thymidine 3'-monophosphate (s_4045) <=> thymidine 3'-monophosphate (s_4044)  (cytoplasm)
   Note: added after the Biolog update (PR #149); thymidine 3'-monophosphate_P Source

150. thymidine 5-monophosphate transport (r_4434)
   thymidine 5'-monophosphate (s_4047) <=> thymidine 5'-monophosphate (s_4046)  (cytoplasm)
   Note: added after the Biolog update (PR #149); thymidine 5'-monophosphate_P Source

151. 23cGMP transport via diffusion (extracellular to periplasm) (r_4443)
   2',3'-cyclic GMP (s_4095) <=> 2',3'-cyclic GMP (s_4094)  (cytoplasm)

152. D-Glycerate 2-phosphate transport in/out via proton symport (r_4444)
   H+ (s_0796) + 2-phospho-D-glyceric acid (s_4141) <=> 2-phospho-D-glyceric acid (s_0188) + H+ (s_0794)  (cytoplasm)

153. 3-Phospho-D-glycerate transport in/out via proton symport (r_4445)
   H+ (s_0796) + 3-phosphonato-D-glycerate(3-) (s_4142) <=> 3-phosphonato-D-glycerate(3-) (s_0260) + H+ (s_0794)  (cytoplasm)

154. D-glucose 1-phosphate transport via diffusion (r_4446)
   D-glucose 1-phosphate (s_4145) <=> D-glucose 1-phosphate (s_0567)  (cytoplasm)

155. carbamoyl phosphate nuclear transport via diffusion (r_4447)
   carbamoyl phosphate (s_4146) <=> carbamoyl phosphate (s_0455)  (cytoplasm)

156. O-Phospho-L-serine transport in via proton symport (r_4450)
   H+ (s_0796) + 3-phospho-serine (s_4147) <=> 3-phospho-serine (s_0259) + H+ (s_0794)  (cytoplasm)

157. GMP transport via proton symport (r_4451)
   H+ (s_0796) + GMP (s_4148) <=> GMP (s_0782) + H+ (s_0794)  (cytoplasm)

158. myo-inositol phosphate transport via diffusion (extracellular to periplasm) (r_4452)
   myo-inositol hexakisphosphate (s_4149) <=> myo-inositol hexakisphosphate (s_1158)  (cytoplasm)

159. D-glucose 6-phosphate transport (r_4453)
   D-glucose 6-phosphate (s_4150) <=> D-glucose 6-phosphate (s_0568)  (cytoplasm)

160. UMP transport (r_4454)
   UMP (s_4151) <=> UMP (s_1545)  (cytoplasm)

161. Phosphoenolpyruvate transport in via proton symport (r_4455)
   H+ (s_0796) + phosphoenolpyruvate (s_4152) <=> H+ (s_0794) + phosphoenolpyruvate (s_1360)  (cytoplasm)

162. Mannose 6-phosphate transport via diffusion (extracellular to periplasm) (r_4456)
   D-mannose 6-phosphate (s_4153) <=> D-mannose 6-phosphate (s_0574)  (cytoplasm)

163. 6-Phospho-D-gluconate transport in/out via proton symport (r_4458)
   H+ (s_0796) + 6-phospho-D-gluconate (s_4155) <=> 6-phospho-D-gluconate (s_0340) + H+ (s_0794)  (cytoplasm)

164. MAN1P transport in/out via proton symport (r_4459)
   H+ (s_0796) + D-mannose 1-phosphate (s_4156) <=> D-mannose 1-phosphate (s_0573) + H+ (s_0794)  (cytoplasm)

165. Pyrophosphate transport in via proton symport (r_4460)
   2 H+ (s_0796) + diphosphate (s_4157) <=> diphosphate (s_0633) + 2 H+ (s_0794)  (cytoplasm)

166. Choline phosphate intracellular transport (r_4461)
   choline phosphate (s_4158) <=> choline phosphate (s_0514)  (cytoplasm)
   Note: added after the Biolog update (PR #149); choline phosphate_P Source

167. thiosulfate transport (r_4462)
   thiosulfate (s_4159) <=> thiosulfate (s_4113)  (cytoplasm)

168. AMP transport in/out via proton symport (r_4463)
   H+ (s_0796) + AMP (s_4160) <=> AMP (s_0423) + H+ (s_0794)  (cytoplasm)

169. 23cAMP transport via diffusion (extracellular to periplasm) (r_4464)
   2',3'-cyclic AMP (s_4161) <=> 2',3'-cyclic AMP (s_0131)  (cytoplasm)

170. Adenosine- 2'-Monophosphate transport in via proton symport (r_4465)
   H+ (s_0796) + adenosine 2'-phosphate (s_4162) <=> adenosine 2'-phosphate (s_0389) + H+ (s_0794)  (cytoplasm)

171. CMP transport in/out via proton symport (r_4466)
   H+ (s_0796) + CMP (s_4163) <=> CMP (s_0526) + H+ (s_0794)  (cytoplasm)

172. D-glucosamine transport via diffusion (extracellular to periplasm) (r_4467)
   D-Glucosamine (s_4164) <=> D-Glucosamine (s_3953)  (cytoplasm)

173. 2-deoxy-D-ribose transport (r_4468)
   2-deoxy-D-ribose (s_4165) <=> 2-deoxy-D-ribose (s_0152)  (cytoplasm)
   Genes: HXT7 [YDR342C] or HXT4 [YHR092C]
   Note: added after the Biolog update (PR #149); 2-deoxy-D-ribose_C Source

174. Dihydroxyacetone transport via facilitated diffusion (r_4470)
   glycerone (s_4167) <=> glycerone (s_0771)  (cytoplasm)

175. N-acetyl-L-glutamate transport (r_4475)
   N-acetyl-L-glutamate (s_4172) <=> N-acetyl-L-glutamate (s_4173)  (cytoplasm)
   Note: added after the Biolog update (PR #149); N-acetyl-L-glutamate_N Source

176. Lipoamide transport via proton symport (r_4477)
   H+ (s_0796) + lipoamide (s_4174) <=> H+ (s_0794) + lipoamide (s_4175)  (cytoplasm)

177. L-methionine S-oxide transport via diffusion (extracellular) (r_4478)
   L-Methionine S-oxide (s_4176) <=> L-Methionine S-oxide (s_3837)  (cytoplasm)

178. Cysteamine transport via proton antiport (r_4480)
   H+ (s_0796) + cysteamine (s_4074) <=> H+ (s_0794) + cysteamine (s_4073)  (cytoplasm)

179. Ca(2+) transport (r_4587)
   H+ (s_0796) + Ca(2+) (s_4199) <=> H+ (s_0794) + Ca(2+) (s_3880)  (cytoplasm)
   Genes: SMF1 [YOL122C]
   Note: added for BiomassUpdate (PR #174)

180. chloride transport (r_4588)
   chloride (s_4200) <=> chloride (s_3778)  (cytoplasm)
   Genes: BOR1 [YNL275W]
   Note: added for BiomassUpdate (PR #174)

181. Cu2(+) transport (r_4589)
   H+ (s_0796) + Cu2(+) (s_4201) <=> H+ (s_0794) + Cu2(+) (s_4019)  (cytoplasm)
   Genes: SMF1 [YOL122C]
   Note: added for BiomassUpdate (PR #174)

182. Mn(2+) transport (r_4590)
   H+ (s_0796) + Mn(2+) (s_4202) <=> H+ (s_0794) + Mn(2+) (s_3801)  (cytoplasm)
   Genes: ALR1 [YOL130W]
   Note: added for BiomassUpdate (PR #174)

183. Zn(2+) transport (r_4591)
   H+ (s_0796) + Zn(2+) (s_4203) <=> H+ (s_0794) + Zn(2+) (s_3822)  (cytoplasm)
   Genes: ZRT1 [YGL255W] or ZRT2 [YLR130C]
   Note: added for BiomassUpdate (PR #174)

184. Mg(2+) transport (r_4592)
   H+ (s_0796) + Mg(2+) (s_4204) <=> H+ (s_0794) + Mg(2+) (s_4013)  (cytoplasm)
   Genes: HIP1 [YGR191W] or ALR1 [YOL130W]
   Note: added for BiomassUpdate (PR #174)

185. ethyl hexanoate transport (r_4639)
   ethyl hexanoate (s_4221) <=> ethyl hexanoate (s_4226)  (cytoplasm)
   Note: added for FA ester pathways (PR #190)

186. ethyl octanoate transport (r_4640)
   ethyl octanoate (s_4222) <=> ethyl octanoate (s_4227)  (cytoplasm)
   Note: added for FA ester pathways (PR #190)

187. ethyl butanoate transport (r_4641)
   ethyl butanoate (s_4223) <=> ethyl butanoate (s_4228)  (cytoplasm)
   Note: added for FA ester pathways (PR #190)

188. hexyl acetate transport (r_4642)
   hexyl acetate (s_4224) => hexyl acetate (s_4229)  (cytoplasm)
   Note: added for FA ester pathways (PR #190)

189. ethyl decanoate transport (r_4643)
   ethyl decanoate (s_4225) => ethyl decanoate (s_4230)  (cytoplasm)
   Note: added for FA ester pathways (PR #190)

190. propanal transport, cytosol (r_4656)
   propanal (s_4232) <=> propanal (s_4236)  (cytoplasm)
   Note: added for FA ester pathways (PR #190)

191. 1-propyl alcohol transport, cytosol (r_4657)
   propanol (s_4233) <=> propanol (s_4237)  (cytoplasm)
   Note: added for FA ester pathways (PR #190)

192. methional transport, cytosol (r_4665)
   methional (s_4238) <=> methional (s_4242)  (cytoplasm)
   Note: added for FA ester pathways (PR #190)

193. methionol transport, cytosol (r_4666)
   methionol (s_4239) <=> methionol (s_4243)  (cytoplasm)
   Note: added for FA ester pathways (PR #190)

194. (4-hydroxyphenyl)acetaldehyde transport, cytosol (r_4674)
   (4-hydroxyphenyl)acetaldehyde (s_4244) <=> (4-hydroxyphenyl)acetaldehyde (s_4248)  (cytoplasm)
   Note: added for FA ester pathways (PR #190)

195. tyrosol transport, cytosol (r_4675)
   tyrosol (s_4245) <=> tyrosol (s_4249)  (cytoplasm)
   Note: added for FA ester pathways (PR #190)

196. tyrosyl acetate transport (r_4688)
   tyrosyl acetate (s_4254) => tyrosyl acetate (s_4255)  (cytoplasm)
   Note: added for FA ester pathways (PR #190)

197. methionyl acetate transport (r_4691)
   methionyl acetate (s_4256) => methionyl acetate (s_4257)  (cytoplasm)
   Note: added for FA ester pathways (PR #190)

198. propyl acetate transport (r_4694)
   propyl acetate (s_4258) => propyl acetate (s_4259)  (cytoplasm)
   Note: added for FA ester pathways (PR #190)

199. ethyl propionate transport (r_4698)
   ethyl propionate (s_4261) => ethyl propionate (s_4262)  (cytoplasm)
   Genes: AQR1 [YNL065W] or JEN1 [YKL217W]
   Note: added for FA ester pathways (PR #190)

200. ethyl-(2S)-lactate transport (r_4726)
   ethyl (2S)-lactate (s_4271) <=> ethyl (2S)-lactate (s_4270)  (cytoplasm)
   Note: Volatile esters and polyphosphate curation (PR #337)

201. ethyl-(2R)-lactate transport (r_4728)
   ethyl (2R)-lactate (s_4273) <=> ethyl (2R)-lactate (s_4272)  (cytoplasm)
   Note: Volatile esters and polyphosphate curation (PR #337)

202. diethyl-succinate transport (r_4730)
   diethyl succinate (s_4274) <=> diethyl succinate (s_4275)  (cytoplasm)
   Note: Volatile esters and polyphosphate curation (PR #337)

203. monoethyl-succinate transport (r_4732)
   monoethyl succinate (s_4276) <=> monoethyl succinate (s_4277)  (cytoplasm)
   Note: Volatile esters and polyphosphate curation (PR #337)

204. ethyl-benzoate transport (r_4734)
   ethyl benzoate (s_4278) <=> ethyl benzoate (s_4279)  (cytoplasm)
   Note: Volatile esters and polyphosphate curation (PR #337)

205. ethyl-pyruvate transport (r_4736)
   ethyl pyruvate (s_4280) <=> ethyl pyruvate (s_4281)  (cytoplasm)
   Note: Volatile esters and polyphosphate curation (PR #337)

206. benzyl-acetate transport (r_4738)
   benzyl acetate (s_4288) <=> benzyl acetate (s_4289)  (cytoplasm)
   Note: Volatile esters and polyphosphate curation (PR #337)

207. ethyl-isobutyrate transport (r_4740)
   ethyl isobutyrate (s_4286) <=> ethyl isobutyrate (s_4287)  (cytoplasm)
   Note: Volatile esters and polyphosphate curation (PR #337)

208. ethyl-2-methylbutyrate transport (r_4742)
   ethyl 2-methylbutyrate (s_4283) <=> ethyl 2-methylbutyrate (s_4284)  (cytoplasm)
   Note: Volatile esters and polyphosphate curation (PR #337)

209. choline transport (r_1125)
   choline (s_0513) + H+ (s_0796) => choline (s_0512) + H+ (s_0794)  (cytoplasm)
   Genes: HNM1 [YGL077C]

210. Protein PNS1 (pH nine-sensitive protein 1) (r_4332)
   choline (s_0512) <=> choline (s_0513)  (cytoplasm)
   Genes: PNS1 [YOR161C]
   Note: added after new annotation (PR #142)

211. glycerol transport (r_1171)
   glycerol (s_0766) + H+ (s_0796) => glycerol (s_0765) + H+ (s_0794)  (cytoplasm)
   Genes: STL1 [YDR536W] or GUP1 [YGL084C] or GUP2 [YPL189W]

212. glycerol transport via channel (r_1172)
   glycerol (s_0765) => glycerol (s_0766)  (cytoplasm)
   Genes: AQY3 [YFL054C] or FPS1 [YLL043W]

213. putrescine excretion (r_1250)
   putrescine (s_1389) => putrescine (s_1390)  (cytoplasm)
   Genes: TPO5 [YKL174C] Closed in the default model.

214. putrescine transport (r_1251)
   H+ (s_0794) + putrescine (s_1390) <=> H+ (s_0796) + putrescine (s_1389)  (cytoplasm)
   Genes: TPO1 [YLL028W] or TPO4 [YOR273C]

215. spermidine excretion (r_1259)
   spermidine (s_1439) => spermidine (s_1440)  (cytoplasm)
   Genes: TPO5 [YKL174C] Closed in the default model.

216. spermidine transport (r_1260)
   H+ (s_0794) + spermidine (s_1440) <=> H+ (s_0796) + spermidine (s_1439)  (cytoplasm)
   Genes: AGP2 [YBR132C] or DUR3 [YHL016C] or GAP1 [YKR039W] or TPO1 [YLL028W] or TPO4 [YOR273C] or SAM3 [YPL274W]